One subsystem of Model Exported from COBRA Toolbox (emilpaulitz/PCM), a genome-scale metabolic model of Arabidopsis thaliana: 4 reactions and 7 genes.

- O2, oxygen + Ribulose 1,5-bisphosphate + 3 rubisco carboxylation/oxygenation constraint → 2 H+, proton + 3-Phosphoglycerate + 2-Phosphoglycolate in the chloroplast. RuBisCO (EC 4.1.1.39), encoded by (rbcL_GeneID:38328331_ribulose and RBCS1A [At1g67090]) or (rbcL_GeneID:38328331_ribulose and RBCS3B [At5g38410]) or (rbcL_GeneID:38328331_ribulose and RBCS2B [At5g38420]) or (rbcL_GeneID:38328331_ribulose and RBCS1B [At5g38430]).
- H2O, water + 2-Phosphoglycolate → Orthophosphate + Glycolate in the chloroplast. 2-phosphoglycolate phosphohydrolase (EC 3.1.3.18), encoded by IHE45_05G050800 or lcl_JAFBII010000005.1_prot_KAH7681322.1_785.
- NADH + Hydroxypyruvate → NAD+ + Glycerate in the chloroplast. D-glycerate:NAD+ 2-oxidoreductase (EC 1.1.1.26, 1.1.1.29, 1.1.1.81), no gene assigned. Imported from aragem model, gpr from Uniprot
- Adenosine 5-triphosphate + Glycerate → Adenosine 5-diphosphate + H+, proton + 3-Phosphoglycerate in the chloroplast. GCEA kinase (EC 2.7.1.31), no gene assigned.

Genes: IHE45_05G050800, lcl_JAFBII010000005.1_prot_KAH7681322.1_785, rbcL_GeneID:38328331_ribulose, RBCS1A, RBCS3B, RBCS2B, RBCS1B

Subsystem: MetaCyc:photorespiration I